525263.3 (emmamglass/ProbioticsAndWomensHealth): alpha-Linolenic acid metabolism
Organism: Corynebacterium lipophiloflavum DSM 44291
3 reactions and 1 gene.
The model file names no subsystems; reactions are grouped by the subsystem or pathway that their identifiers have in BiGG, VMH, KEGG or MetaCyc, so a group may be only a fragment of its pathway.
Identifiers like csan:E3227_07355 are KEGG genes, often of other species, which seem to stand in for this genome's matching genes.

1. rxn07686, EC 1.3.3.6
   OPC4-CoA + FAD <-> trans-2-Enoyl-OPC4-CoA + FADH2  (cytosol)
   Genes: csan:E3227_07355

2. rxn07678, EC 1.3.3.6
   OPC8-CoA + FAD <-> trans-2-Enoyl-OPC8-CoA + FADH2  (cytosol)
   Genes: csan:E3227_07355

3. rxn07682, EC 1.3.3.6
   OPC6-CoA + FAD <-> trans-2-Enoyl-OPC6-CoA + FADH2  (cytosol)
   Genes: csan:E3227_07355